Pathway: Purine metabolism - Acidovorax sp. RAC01
KEGG pathway acra00230
Organism: Acidovorax sp. RAC01 (Prokaryotes > Bacteria > Betaproteobacteria > Acidovorax)
Genes are placed on KEGG's reference pathway by orthology. The organism may not use every step.
Class: Metabolism > Nucleotide metabolism

## De novo purine biosynthesis, PRPP + glutamine => IMP (module M00048, complete in this genome)
1. 5-Phospho-alpha-D-ribose 1-diphosphate + L-Glutamine => 5-Phosphoribosylamine. 5-Phosphoribosylamine + Diphosphate + L-Glutamate <=> L-Glutamine + 5-Phospho-alpha-D-ribose 1-diphosphate + H2O (R01072, EC 2.4.2.14). Catalysed by amidophosphoribosyltransferase: purF (BSY15_3920).
2. 5-Phosphoribosylamine => 5'-Phosphoribosylglycinamide. ATP + 5-Phosphoribosylamine + Glycine <=> ADP + Orthophosphate + 5'-Phosphoribosylglycinamide (R04144, EC 6.3.4.13). Catalysed by phosphoribosylamine---glycine ligase: purD (BSY15_3354).
3. 5'-Phosphoribosylglycinamide => 5'-Phosphoribosyl-N-formylglycinamide. 10-Formyltetrahydrofolate + 5'-Phosphoribosylglycinamide <=> Tetrahydrofolate + 5'-Phosphoribosyl-N-formylglycinamide (R04325, EC 2.1.2.2). Catalysed by phosphoribosylglycinamide formyltransferase 1: purN (BSY15_523). Alternatively: Formate + ATP + 5'-Phosphoribosylglycinamide <=> ADP + Orthophosphate + 5'-Phosphoribosyl-N-formylglycinamide (R06974, EC 6.3.1.21). Catalysed by phosphoribosylglycinamide formyltransferase 2: purT (BSY15_1958).
4. 5'-Phosphoribosyl-N-formylglycinamide => 2-(Formamido)-N1-(5'-phosphoribosyl)acetamidine. ATP + 5'-Phosphoribosyl-N-formylglycinamide + L-Glutamine + H2O <=> ADP + Orthophosphate + 2-(Formamido)-N1-(5'-phosphoribosyl)acetamidine + L-Glutamate (R04463, EC 6.3.5.3). Catalysed by phosphoribosylformylglycinamidine synthase: purL (BSY15_2998).
5. 2-(Formamido)-N1-(5'-phosphoribosyl)acetamidine => Aminoimidazole ribotide. ATP + 2-(Formamido)-N1-(5'-phosphoribosyl)acetamidine <=> ADP + Orthophosphate + Aminoimidazole ribotide (R04208, EC 6.3.3.1). Catalysed by phosphoribosylformylglycinamidine cyclo-ligase: purM (BSY15_456).
6. Aminoimidazole ribotide => 5-Carboxyamino-1-(5-phospho-D-ribosyl)imidazole. ATP + Aminoimidazole ribotide + HCO3- <=> ADP + Orthophosphate + 5-Carboxyamino-1-(5-phospho-D-ribosyl)imidazole (R07404, EC 6.3.4.18). Catalysed by 5-(carboxyamino)imidazole ribonucleotide synthase: purK (BSY15_1164).
7. 5-Carboxyamino-1-(5-phospho-D-ribosyl)imidazole <=> 1-(5-Phospho-D-ribosyl)-5-amino-4-imidazolecarboxylate (R07405, EC 5.4.99.18). Catalysed by 5-(carboxyamino)imidazole ribonucleotide mutase: purE (BSY15_1163).
8. 1-(5-Phospho-D-ribosyl)-5-amino-4-imidazolecarboxylate <=> 1-(5'-Phosphoribosyl)-5-amino-4-(N-succinocarboxamide)-imidazole. ATP + 1-(5-Phospho-D-ribosyl)-5-amino-4-imidazolecarboxylate + L-Aspartate <=> ADP + Orthophosphate + 1-(5'-Phosphoribosyl)-5-amino-4-(N-succinocarboxamide)-imidazole (R04591, EC 6.3.2.6). Catalysed by phosphoribosylaminoimidazole-succinocarboxamide synthase: purC (BSY15_1160).
9. 1-(5'-Phosphoribosyl)-5-amino-4-(N-succinocarboxamide)-imidazole <=> 1-(5'-Phosphoribosyl)-5-amino-4-imidazolecarboxamide. 1-(5'-Phosphoribosyl)-5-amino-4-(N-succinocarboxamide)-imidazole <=> Fumarate + 1-(5'-Phosphoribosyl)-5-amino-4-imidazolecarboxamide (R04559, EC 4.3.2.2). Catalysed by adenylosuccinate lyase: purB (BSY15_1298).
10. 1-(5'-Phosphoribosyl)-5-amino-4-imidazolecarboxamide => 1-(5'-Phosphoribosyl)-5-formamido-4-imidazolecarboxamide. 10-Formyltetrahydrofolate + 1-(5'-Phosphoribosyl)-5-amino-4-imidazolecarboxamide <=> Tetrahydrofolate + 1-(5'-Phosphoribosyl)-5-formamido-4-imidazolecarboxamide (R04560, EC 2.1.2.3). Catalysed by phosphoribosylaminoimidazolecarboxamide formyltransferase / IMP cyclohydrolase: purH (BSY15_2297).
11. 1-(5'-Phosphoribosyl)-5-formamido-4-imidazolecarboxamide <=> IMP. IMP + H2O <=> 1-(5'-Phosphoribosyl)-5-formamido-4-imidazolecarboxamide (R01127, EC 3.5.4.10). Catalysed by phosphoribosylaminoimidazolecarboxamide formyltransferase / IMP cyclohydrolase: purH.

## Adenine ribonucleotide degradation, AMP => Urate (module M00958, complete in this genome)
1. AMP => IMP. Reaction R00181. No gene is listed for this step.
2. IMP => Inosine. IMP + H2O <=> Inosine + Orthophosphate (R01126, EC 3.1.3.5). Catalysed by 5'-nucleotidase: BSY15_2239; 5'/3'-nucleotidase: surE (BSY15_2807); 5'-nucleotidase / UDP-sugar diphosphatase: BSY15_2190.
3. From the substrate of step 1: AMP => Adenosine. AMP + H2O <=> Adenosine + Orthophosphate (R00183, EC 3.1.3.5). Catalysed by 5'-nucleotidase: BSY15_2239; 5'/3'-nucleotidase: surE; 5'-nucleotidase / UDP-sugar diphosphatase: BSY15_2190.
4. Adenosine => Inosine. Adenosine + H2O <=> Inosine + Ammonia (R01560, EC 3.5.4.4). Catalysed by purine-nucleoside/S-methyl-5'-thioadenosine phosphorylase / adenosine deaminase: BSY15_3415.
5. Inosine <=> Hypoxanthine. Inosine + Orthophosphate <=> Hypoxanthine + alpha-D-Ribose 1-phosphate (R01863, EC 2.4.2.1). Catalysed by purine-nucleoside/S-methyl-5'-thioadenosine phosphorylase / adenosine deaminase: BSY15_3415; purine/pyrimidine-nucleoside phosphorylase: BSY15_3926.
6. Hypoxanthine => Xanthine. Hypoxanthine + NAD+ + H2O <=> Xanthine + NADH + H+ (R01768, EC 1.17.1.4). Catalysed by xanthine dehydrogenase small subunit: xdhA (BSY15_512); xanthine dehydrogenase large subunit: xdhB (BSY15_513).
7. Xanthine => Urate. Xanthine + NAD+ + H2O <=> Urate + NADH + H+ (R02103, EC 1.17.1.4). Catalysed by xanthine dehydrogenase small subunit: xdhA; xanthine dehydrogenase large subunit: xdhB.

## Guanine ribonucleotide biosynthesis, IMP => GDP,GTP (module M00050, complete in this genome)
1. IMP => Xanthosine 5'-phosphate. IMP + NAD+ + H2O <=> Xanthosine 5'-phosphate + NADH + H+ (R01130, EC 1.1.1.205). Catalysed by IMP dehydrogenase: guaB (BSY15_3982).
2. Xanthosine 5'-phosphate => GMP. ATP + Xanthosine 5'-phosphate + Ammonia <=> AMP + Diphosphate + GMP (R01230, EC 6.3.5.2). Catalysed by GMP synthase (glutamine-hydrolysing): guaA (BSY15_3981). Alternatively: ATP + Xanthosine 5'-phosphate + L-Glutamine + H2O <=> AMP + Diphosphate + GMP + L-Glutamate (R01231, EC 6.3.5.2). Catalysed by GMP synthase (glutamine-hydrolysing): guaA.
3. GMP <=> GDP. ATP + GMP <=> ADP + GDP (R00332, EC 2.7.4.8). Catalysed by guanylate kinase: gmk (BSY15_614).
4. GDP <=> GTP. ATP + GDP <=> ADP + GTP (R00330, EC 2.7.4.6). Catalysed by nucleoside-diphosphate kinase: BSY15_2813.

## Adenine ribonucleotide biosynthesis, IMP => ADP,ATP (module M00049, complete in this genome)
1. IMP => N6-(1,2-Dicarboxyethyl)-AMP. GTP + IMP + L-Aspartate <=> GDP + Orthophosphate + N6-(1,2-Dicarboxyethyl)-AMP (R01135, EC 6.3.4.4). Catalysed by adenylosuccinate synthase: purA (BSY15_2828).
2. N6-(1,2-Dicarboxyethyl)-AMP => AMP. N6-(1,2-Dicarboxyethyl)-AMP <=> Fumarate + AMP (R01083, EC 4.3.2.2). Catalysed by adenylosuccinate lyase: purB.
3. AMP <=> ADP. ATP + AMP <=> 2 ADP (R00127, EC 2.7.4.3). Catalysed by adenylate kinase: BSY15_3376.
4. ADP <=> ATP. ATP + NDP <=> ADP + Nucleoside triphosphate (R00331, EC 2.7.4.6). Catalysed by nucleoside-diphosphate kinase: BSY15_2813.

## Deoxyribonucleotide biosynthesis, ADP/GDP/CDP/UDP => dATP/dGTP/dCTP/dUTP (module M00053, complete in this genome)
1. ADP => dADP. dADP + Thioredoxin disulfide + H2O <=> Thioredoxin + ADP (R02017, EC 1.17.4.1). Catalysed by ribonucleoside-diphosphate reductase alpha chain: BSY15_1856, BSY15_2271; ribonucleoside-diphosphate reductase beta chain: BSY15_2270.
2. dADP <=> dATP. ATP + dADP <=> ADP + dATP (R01137, EC 2.7.4.6). Catalysed by nucleoside-diphosphate kinase: BSY15_2813.
3. New starting compound: GDP => dGDP. dGDP + Thioredoxin disulfide + H2O <=> GDP + Thioredoxin (R02019, EC 1.17.4.1). Catalysed by ribonucleoside-diphosphate reductase alpha chain: BSY15_1856, BSY15_2271; ribonucleoside-diphosphate reductase beta chain: BSY15_2270.
4. dGDP <=> dGTP. ATP + dGDP <=> ADP + dGTP (R01857, EC 2.7.4.6). Catalysed by nucleoside-diphosphate kinase: BSY15_2813.
5. New starting compound: CDP => dCDP. dCDP + Thioredoxin disulfide + H2O <=> Thioredoxin + CDP (R02024, EC 1.17.4.1). Catalysed by ribonucleoside-diphosphate reductase alpha chain: BSY15_1856, BSY15_2271; ribonucleoside-diphosphate reductase beta chain: BSY15_2270.
6. dCDP => dCTP. ATP + dCDP <=> ADP + dCTP (R02326, EC 2.7.4.6). Catalysed by nucleoside-diphosphate kinase: BSY15_2813.
7. New starting compound: UDP => dUDP. dUDP + Thioredoxin disulfide + H2O <=> Thioredoxin + UDP (R02018, EC 1.17.4.1). Catalysed by ribonucleoside-diphosphate reductase alpha chain: BSY15_1856, BSY15_2271; ribonucleoside-diphosphate reductase beta chain: BSY15_2270.
8. dUDP => dUTP. ATP + dUDP <=> ADP + dUTP (R02331, EC 2.7.4.6). Catalysed by nucleoside-diphosphate kinase: BSY15_2813.

## Guanine ribonucleotide degradation, GMP => Urate (module M00959, complete in this genome)
1. GMP => Guanosine. GMP + H2O <=> Guanosine + Orthophosphate (R01227, EC 3.1.3.5). Catalysed by 5'-nucleotidase: BSY15_2239; 5'/3'-nucleotidase: surE; 5'-nucleotidase / UDP-sugar diphosphatase: BSY15_2190.
2. Guanosine <=> Guanine. Guanosine + Orthophosphate <=> Guanine + alpha-D-Ribose 1-phosphate (R02147, EC 2.4.2.1). Catalysed by purine-nucleoside/S-methyl-5'-thioadenosine phosphorylase / adenosine deaminase: BSY15_3415; purine/pyrimidine-nucleoside phosphorylase: BSY15_3926.
3. Guanine => Xanthine. Guanine + H2O <=> Xanthine + Ammonia (R01676, EC 3.5.4.3). Catalysed by guanine deaminase: guaD (BSY15_504).
4. Xanthine => Urate. Reaction R02103 (xdhA, xdhB), as in step 7 of module M00958.

## Further reactions
- 5-Hydroxyisourate => 5-Hydroxy-2-oxo-4-ureido-2,5-dihydro-1H-imidazole-5-carboxylate. 5-Hydroxyisourate + H2O <=> 5-Hydroxy-2-oxo-4-ureido-2,5-dihydro-1H-imidazole-5-carboxylate (R06601, EC 3.5.2.17). Catalysed by 5-hydroxyisourate hydrolase: uraH (BSY15_562).
- (S)-Allantoin <=> Allantoate. (S)-Allantoin + H2O <=> Allantoate (R02425, EC 3.5.2.5). Catalysed by allantoinase: BSY15_564.
- D-Ribose 5-phosphate => 5-Phospho-alpha-D-ribose 1-diphosphate. ATP + D-Ribose 5-phosphate <=> AMP + 5-Phospho-alpha-D-ribose 1-diphosphate (R01049, EC 2.7.6.1). Catalysed by ribose-phosphate pyrophosphokinase: prs (BSY15_631), prs (BSY15_3607).
- 1-(5'-Phosphoribosyl)-5-amino-4-imidazolecarboxamide <=> 5-Amino-4-imidazolecarboxyamide. 1-(5'-Phosphoribosyl)-5-amino-4-imidazolecarboxamide + Diphosphate <=> 5-Amino-4-imidazolecarboxyamide + 5-Phospho-alpha-D-ribose 1-diphosphate (R04378, EC 2.4.2.7). Catalysed by adenine phosphoribosyltransferase: apt (BSY15_1426).
- AMP => Adenine. AMP + H2O <=> Adenine + D-Ribose 5-phosphate (R00182, EC 3.2.2.4). Catalysed by AMP nucleosidase: amn (BSY15_1961).
- Adenine => Hypoxanthine. Adenine + H2O <=> Hypoxanthine + Ammonia (R01244, EC 3.5.4.2). Catalysed by adenine deaminase: add (BSY15_506).
- dAMP <=> dADP. ATP + dAMP <=> ADP + dADP (R01547, EC 2.7.4.3). Catalysed by adenylate kinase: BSY15_3376.
- dAMP <=> Deoxyadenosine. dAMP + H2O <=> Deoxyadenosine + Orthophosphate (R02088, EC 3.1.3.5). Catalysed by 5'-nucleotidase: BSY15_2239; 5'/3'-nucleotidase: surE; 5'-nucleotidase / UDP-sugar diphosphatase: BSY15_2190.
- AMP <=> Adenine. AMP + Diphosphate <=> Adenine + 5-Phospho-alpha-D-ribose 1-diphosphate (R00190, EC 2.4.2.7). Catalysed by adenine phosphoribosyltransferase: apt.
- Adenosine <=> AMP. ATP + Adenosine <=> ADP + AMP (R00185, EC 2.7.1.20). Catalysed by adenosine kinase: BSY15_2268.
- Adenosine <=> Adenine. Adenosine + Orthophosphate <=> Adenine + alpha-D-Ribose 1-phosphate (R01561, EC 2.4.2.1). Catalysed by purine-nucleoside/S-methyl-5'-thioadenosine phosphorylase / adenosine deaminase: BSY15_3415; purine/pyrimidine-nucleoside phosphorylase: BSY15_3926.
- Xanthosine 5'-phosphate => Xanthosine. Xanthosine 5'-phosphate + H2O <=> Xanthosine + Orthophosphate (R02719, EC 3.1.3.5). Catalysed by 5'-nucleotidase: BSY15_2239; 5'/3'-nucleotidase: surE; 5'-nucleotidase / UDP-sugar diphosphatase: BSY15_2190.
- Xanthosine <=> Xanthine. Xanthosine + Orthophosphate <=> Xanthine + alpha-D-Ribose 1-phosphate (R02297, EC 2.4.2.1). Catalysed by purine/pyrimidine-nucleoside phosphorylase: BSY15_3926.
- Urea => HCO3- + Ammonia. Urea + 2 H2O <=> HCO3- + 2 Ammonia (R13420, EC 3.5.1.5). Catalysed by urease subunit alpha: ureC (BSY15_599); urease subunit beta: ureB (BSY15_598); urease subunit gamma: ureA (BSY15_596).
- P1,P4-Bis(5'-adenosyl)tetraphosphate => ADP. P1,P4-Bis(5'-adenosyl)tetraphosphate + H2O <=> 2 ADP (R00125, EC 3.6.1.41). Catalysed by bis(5'-nucleosyl)-tetraphosphatase (symmetrical): apaH (BSY15_488).
- ATP => 3',5'-Cyclic AMP. ATP <=> 3',5'-Cyclic AMP + Diphosphate (R00089, EC 4.6.1.1). Catalysed by adenylate cyclase: BSY15_581, BSY15_3015.
- GMP => IMP. IMP + Ammonia + NADP+ <=> GMP + NADPH + H+ (R01134, EC 1.7.1.7). Catalysed by GMP reductase: guaC (BSY15_2538).
- dGTP => dGMP. dGTP + H2O <=> dGMP + Diphosphate (R01855, EC 3.6.1.-). Catalysed by XTP/dITP diphosphohydrolase: rdgB (BSY15_609).
- dGMP <=> Deoxyguanosine. dGMP + H2O <=> Deoxyguanosine + Orthophosphate (R01968, EC 3.1.3.5). Catalysed by 5'-nucleotidase: BSY15_2239; 5'/3'-nucleotidase: surE; 5'-nucleotidase / UDP-sugar diphosphatase: BSY15_2190.
- dGMP <=> dGDP. ATP + dGMP <=> ADP + dGDP (R02090, EC 2.7.4.8). Catalysed by guanylate kinase: gmk.
- N6-Succino-2-amino-2'-deoxyadenylate => dZMP. N6-Succino-2-amino-2'-deoxyadenylate <=> dZMP + Fumarate (R12851, EC 4.3.2.2). Catalysed by adenylosuccinate lyase: purB.
- dZMP => dZDP. dZMP + ATP <=> dZDP + ADP (R12852, EC 2.7.4.8). Catalysed by guanylate kinase: gmk.
- dZDP => dZTP. dZDP + ATP <=> dZTP + ADP (R12853, EC 2.7.4.6). Catalysed by nucleoside-diphosphate kinase: BSY15_2813.
- dGTP => Deoxyguanosine. dGTP + H2O <=> Deoxyguanosine + Triphosphate (R01856, EC 3.1.5.1). Catalysed by dGTPase: dgt (BSY15_757).
- GTP => Guanosine 3'-diphosphate 5'-triphosphate. ATP + GTP <=> AMP + Guanosine 3'-diphosphate 5'-triphosphate (R00429, EC 2.7.6.5). Catalysed by GTP pyrophosphokinase: BSY15_4125; GTP diphosphokinase / guanosine-3',5'-bis(diphosphate) 3'-diphosphatase: BSY15_616; GTP pyrophosphokinase: BSY15_3428.
- Guanosine 3'-diphosphate 5'-triphosphate <=> Guanosine 3',5'-bis(diphosphate). Guanosine 3'-diphosphate 5'-triphosphate + H2O <=> Guanosine 3',5'-bis(diphosphate) + Orthophosphate (R03409, EC 3.6.1.11, 3.6.1.40). Catalysed by exopolyphosphatase / guanosine-5'-triphosphate,3'-diphosphate pyrophosphatase: BSY15_2913.
- Guanosine 3',5'-bis(diphosphate) <=> GDP. Guanosine 3',5'-bis(diphosphate) + H2O <=> GDP + Diphosphate (R00336, EC 3.1.7.2). Catalysed by GTP diphosphokinase / guanosine-3',5'-bis(diphosphate) 3'-diphosphatase: BSY15_616.
- GTP => 3',5'-Cyclic GMP. GTP <=> 3',5'-Cyclic GMP + Diphosphate (R00434, EC 4.6.1.1). Catalysed by adenylate cyclase: BSY15_581, BSY15_3015.
- IDP <=> ITP. ATP + IDP <=> ADP + ITP (R00722, EC 2.7.4.6). Catalysed by nucleoside-diphosphate kinase: BSY15_2813.
- ITP => IMP. ITP + H2O <=> IMP + Diphosphate (R00720, EC 3.6.1.66). Catalysed by XTP/dITP diphosphohydrolase: rdgB.
- ADP-ribose => D-Ribose 5-phosphate. ADP-ribose + H2O <=> AMP + D-Ribose 5-phosphate (R01054, EC 3.6.1.13, 3.6.1.-). Catalysed by ADP-ribose diphosphatase: BSY15_2462.
- XTP => Xanthosine 5'-phosphate. XTP + H2O <=> Xanthosine 5'-phosphate + Diphosphate (R02720, EC 3.6.1.66). Catalysed by XTP/dITP diphosphohydrolase: rdgB.
- dIDP <=> dITP. ATP + dIDP <=> ADP + dITP (R03530, EC 2.7.4.6). Catalysed by nucleoside-diphosphate kinase: BSY15_2813.
- dITP => 2'-Deoxyinosine 5'-phosphate. dITP + H2O <=> 2'-Deoxyinosine 5'-phosphate + Diphosphate (R03531, EC 3.6.1.66). Catalysed by XTP/dITP diphosphohydrolase: rdgB.
- 3'-AMP => Adenosine. 3'-AMP + H2O <=> Adenosine + Orthophosphate (R01562, EC 3.1.3.6). Catalysed by 5'/3'-nucleotidase: surE.
- Guanosine 3'-phosphate => Guanosine. Guanosine 3'-phosphate + H2O <=> Guanosine + Orthophosphate (R02148, EC 3.1.3.6). Catalysed by 5'/3'-nucleotidase: surE.
- Sulfate => Adenylyl sulfate. ATP + Sulfate <=> Diphosphate + Adenylyl sulfate (R00529, EC 2.7.7.4). Catalysed by sulfate adenylyltransferase subunit 1: cysN (BSY15_3034); sulfate adenylyltransferase subunit 2: BSY15_3035.

## Modules complete in this genome
- De novo purine biosynthesis, PRPP + glutamine => IMP (M00048)
- Adenine ribonucleotide biosynthesis, IMP => ADP,ATP (M00049)
- Guanine ribonucleotide biosynthesis, IMP => GDP,GTP (M00050)
- Deoxyribonucleotide biosynthesis, ADP/GDP/CDP/UDP => dATP/dGTP/dCTP/dUTP (M00053)
- PRPP biosynthesis, ribose-5P => PRPP (M00005)
- Guanine ribonucleotide degradation, GMP => Urate (M00959)
- Adenine ribonucleotide degradation, AMP => Urate (M00958)
